One subsystem of SRR22360844_bin.10 (ParkinsonLab/Chicken_microbiome), a genome-scale metabolic model of an organism or community that the file does not name: 9 reactions and 1 gene.
The model file names no subsystems; reactions are grouped by the subsystem or pathway that their identifiers have in BiGG, VMH, KEGG or MetaCyc, so a group may be only a fragment of its pathway.

1. D-Fructose 6-phosphate:D-glyceraldehyde-3-phosphate glycolaldehyde transferase, EC 2.2.1.1
   D-fructose-6-phosphate + Glyceraldehyde3-phosphate ⇌ D-Xylulose5-phosphate + D-Erythrose4-phosphate  (cytosol)
   Genes: k141_32872_2504_4456
   KEGG R01067; MetaNetX MNXR106812

2. Sedoheptulose-7-phosphate:D-glyceraldehyde-3-phosphate glycolaldehyde transferase, EC 2.2.1.1
   Glyceraldehyde3-phosphate + Sedoheptulose7-phosphate ⇌ ribose-5-phosphate + D-Xylulose5-phosphate  (cytosol)
   Genes: k141_32872_2504_4456
   MetaNetX MNXR107105

3. sedoheptulose-7-phosphate:D-glyceraldehyde-3-phosphate glycolaldehydetransferase, EC 2.2.1.1
   ribose-5-phosphate + Aminofructose 6-phosphate ⇌ Sedoheptulose7-phosphate + Iminoerythrose 4-phosphate  (cytosol)
   Genes: k141_32872_2504_4456
   MetaNetX MNXR110376

4. D-Sedoheptulose-7-phosphate:thiamin diphosphate glycolaldehydetransferase, EC 2.2.1.1
   Sedoheptulose7-phosphate + TPP ⇌ ribose-5-phosphate + 2-(1,2-Dihydroxyethyl)-TPP  (cytosol)
   Genes: k141_32872_2504_4456
   MetaNetX MNXR110600

5. D-xylulose-5-phosphate:thiamin diphosphate glycolaldehydetransferase, EC 2.2.1.1
   D-Xylulose5-phosphate + TPP ⇌ Glyceraldehyde3-phosphate + 2-(1,2-Dihydroxyethyl)-TPP  (cytosol)
   Genes: k141_32872_2504_4456
   KEGG R06861; MetaNetX MNXR110598

6. Sedoheptulose-7-phosphate:D-glyceraldehyde-3-phosphate glycolaldehyde transferase, EC 2.2.1.1
   Glyceraldehyde3-phosphate + Sedoheptulose7-phosphate ⇌ D-Xylulose5-phosphate + alpha-D-Ribose 5-phosphate  (cytosol)
   Genes: k141_32872_2504_4456

7. beta-D-Fructose 6-phosphate:D-glyceraldehyde-3-phosphate glycolaldehyde transferase, EC 2.2.1.1
   Glyceraldehyde3-phosphate + 6-O-phosphonato-beta-D-fructofuranose ⇌ D-Xylulose5-phosphate + D-Erythrose4-phosphate  (cytosol)
   Genes: k141_32872_2504_4456

8. sedoheptulose-7-phosphate:D-glyceraldehyde-3-phosphate glycolaldehydetransferase, EC 2.2.1.1
   Aminofructose 6-phosphate + alpha-D-Ribose 5-phosphate ⇌ Sedoheptulose7-phosphate + Iminoerythrose 4-phosphate  (cytosol)
   Genes: k141_32872_2504_4456

9. D-Sedoheptulose-7-phosphate:thiamin diphosphate glycolaldehydetransferase, EC 2.2.1.1
   Sedoheptulose7-phosphate + TPP ⇌ 2-(1,2-Dihydroxyethyl)-TPP + alpha-D-Ribose 5-phosphate  (cytosol)
   Genes: k141_32872_2504_4456

Subsystem: Calvin-Benson-Bassham cycle